Path2Models BMID000000141597: Pentose and glucuronate interconversions
Organism: Streptococcus parauberis (strain KCTC 11537)
10 reactions and 18 genes.
The model assigns no subsystems; reactions are grouped by the KEGG pathway of their KEGG reaction, so a group may be only a fragment of its pathway. Arrows are two-way because the pipeline did not curate directions.

reaction | equation | compartment | EC | gene rule | PMID
MNXR4653_i: D-Ribulose-5-phosphate 3-epimerase | D-xylulose 5-phosphate(2-) ⇌ D-ribulose 5-phosphate(2-) | intracellular | 5.1.3.1 | STP_1669 or MetaCyc_GHCN_1734_MONOMER | -
MNXR3177_i: 3-dehydro-L-gulonate-6-phosphate carboxy-lyase | H(+) + 3-dehydro-L-gulonate 6-phosphate ⇌ L-xylulose 5-phosphate(2-) + CO(2) | intracellular | 4.1.1.85 | STP_1742 or MetaCyc_GHCN_1807_MONOMER | -
MNXR5347_i: L-ribulose-5-phosphate 3-epimerase | L-xylulose 5-phosphate(2-) ⇌ L-ribulose 5-phosphate(2-) | intracellular | 5.-.-.-, 5.1.3.1, 5.1.3.22 | STP_1741 or MetaCyc_GHCN_1806_MONOMER | -
MNXR4588_i: L-ribulose-5-phosphate 4-epimerase | D-xylulose 5-phosphate(2-) ⇌ L-ribulose 5-phosphate(2-) | intracellular | 5.1.3.4 | STP_1740 or MetaCyc_GHCN_1805_MONOMER | -
MNXR37123_i: UTP:alpha-D-glucose-1-phosphate uridylyltransferase | H(+) + diphosphate(3-) + UDP-D-glucose(2-) ⇌ H(+) + UTP (3-) + alpha-D-glucose 1-phosphate(2-) | intracellular | 2.7.7.9 | STP_1711 or MetaCyc_GHCN_1776_MONOMER | -
MNXR6566_i: 5-Dehydro-4-deoxy-D-glucuronate ketol-isomerase | 5-dehydro-4-deoxy-D-glucuronate ⇌ 3-deoxy-D-glycero-hexo-2,5-diulosonate | intracellular | 5.3.1.17 | STP_0090 or MetaCyc_GHCN_122_MONOMER | -
MNXR6834_i: 2-Dehydro-3-deoxy-D-gluconate:NAD+ 5-oxidoreductase | H(+) + NADH(2-) + 3-deoxy-D-glycero-hexo-2,5-diulosonate ⇌ 2-dehydro-3-deoxy-D-gluconate + NAD(+) | intracellular | 1.1.1.125, 1.1.1.127 | MetaCyc_GHCN_124_MONOMER | -
MNXR24865_i: UDP-glucose:NAD+ 6-oxidoreductase | H2O + UDP-D-glucose(2-) + 2 NAD(+) ⇌ 3 H(+) + 2 NADH(2-) + UDP-alpha-D-glucuronate(3-) | intracellular | 1.1.1.22 | STP_0893 or STP_1715 or MetaCyc_GHCN_931_MONOMER or MetaCyc_GHCN_1780_MONOMER | -
MNXR1722_i: 3-Dehydro-L-gulonate:NAD+ 2-oxidoreductase | H(+) + NADH(2-) + 2,3-diketogulonate ⇌ 3-dehydro-L-gulonate + NAD(+) | intracellular | 1.1.1.130 | - | -
MNXR165_i: ATP:3-dehydro-L-gulonate 6-phosphotransferase | H(+) + 3-dehydro-L-gulonate 6-phosphate + ADP ⇌ ATP + 3-dehydro-L-gulonate | intracellular | 2.7.1.53 | MetaCyc_GHCN_292_MONOMER | -

Genes: STP_1669, MetaCyc_GHCN_1734_MONOMER, STP_1742, MetaCyc_GHCN_1807_MONOMER, STP_1740, MetaCyc_GHCN_1805_MONOMER, STP_1741, MetaCyc_GHCN_1806_MONOMER, STP_1711, MetaCyc_GHCN_1776_MONOMER, STP_0893, STP_1715, MetaCyc_GHCN_931_MONOMER, MetaCyc_GHCN_1780_MONOMER, STP_0090, MetaCyc_GHCN_122_MONOMER, MetaCyc_GHCN_124_MONOMER, MetaCyc_GHCN_292_MONOMER